Propanoate metabolism in Stanieria cyanosphaera (strain ATCC 29371 / PCC 7437)
Subsystem of Path2Models BMID000000142565, a genome-scale metabolic model of Stanieria cyanosphaera (strain ATCC 29371 / PCC 7437). It holds 10 reactions and 13 genes.
The model assigns no subsystems; reactions are grouped by the KEGG pathway of their KEGG reaction, so a group may be only a fragment of its pathway. Arrows are two-way because the pipeline did not curate directions.

1. Acetyl-CoA:acetyl-CoA C-acetyltransferase, EC 2.3.1.16, 2.3.1.9
   CoA + acetoacetyl-CoA(4-) ⇌ 2 acetyl-CoA(4-)  (intracellular)
   Genes: Sta7437_4259

2. Acetyl-CoA:carbon-dioxide ligase (ADP-forming), EC 6.4.1.2
   H(+) + malonyl-CoA(5-) + ADP + phosphate ⇌ acetyl-CoA(4-) + ATP + bicarbonate  (intracellular)
   Genes: Sta7437_3348 or Sta7437_3745 or Sta7437_4150 or Sta7437_4328

3. propanoyl-CoA:formate C-propanoyltransferase, EC 2.3.1.54
   formate + propionyl-CoA(4-) ⇌ CoA + 2-oxobutanoate  (intracellular)
   Genes: Sta7437_0369

4. 2-Hydroxybutyrate:NAD+ oxidoreductase, EC 1.1.1.27
   H(+) + NADH(2-) + 2-oxobutanoate ⇌ 2-hydroxybutyrate + NAD(+)  (intracellular)
   Genes: Sta7437_4658

5. (2S,3R)-3-Hydroxybutane-1,2,3-tricarboxylate hydro-lyase, EC 4.2.1.99
   (2S,3R)-3-hydroxybutane-1,2,3-tricarboxylate ⇌ (Z)-but-2-ene-1,2,3-tricarboxylate + H2O  (intracellular)
   Genes: Sta7437_2836

6. Propionyladenylate:CoA propionyltransferase, EC 6.2.1.1, 6.2.1.17
   H(+) + AMP + propionyl-CoA(4-) ⇌ CoA + propanoyl-AMP(1-)  (intracellular)
   Genes: Sta7437_2885 or Sta7437_4258

7. ATP:propanoate adenylyltransferase, EC 2.8.3.1, 6.2.1.1, 6.2.1.17
   H(+) + ATP + propionate ⇌ diphosphate(3-) + propanoyl-AMP(1-)  (intracellular)
   Genes: Sta7437_2885 or Sta7437_4258

8. ATP:propanoate phosphotransferase, EC 2.7.2.1, 2.7.2.15
   ATP + propionate ⇌ propanoyl phosphate + ADP  (intracellular)
   Genes: Sta7437_0930

9. Succinate:CoA ligase (ADP-forming), EC 6.2.1.4, 6.2.1.5
   ADP + phosphate + succinyl-CoA(5-) ⇌ CoA + succinate(2-) + ATP  (intracellular)
   Genes: Sta7437_3008 or Sta7437_3009

10. Succinate:CoA ligase (GDP-forming), EC 6.2.1.4
   H(+) + CoA + succinate(2-) + GTP ⇌ GDP(2-) + phosphate + succinyl-CoA(5-)  (intracellular)
   Genes: Sta7437_3008 or Sta7437_3009